model_modified (SysBioChalmers/EnzymeConstrained_humanModels): Serotonin and melatonin biosynthesis
Organism: Homo sapiens
5 reactions and 9 genes.

- O2 + tetrahydrobiopterin + tryptophan => 4alpha-hydroxytetrahydrobiopterin + 5-hydroxy-L-tryptophan in the cytosol. HMR_4537 (EC 1.14.16.4), encoded by TPH1.
- 6-hydroxymelatonin + H+ <=> hydroxide + melatonin in the cytosol. HMR_4548 (EC 1.14.14.1), encoded by CYP1A1. PMID 12044950.
- 5-hydroxyindoleacetaldehyde + H2O + NAD+ => 5-hydroxyindoleacetate + 2 H+ + NADH in the cytosol. HMR_4559 (EC 1.2.1.3), encoded by ALDH3A2 or ALDH1B1 or ALDH9A1. PMID 8155713, 8605195.
- 5-hydroxyindoleacetaldehyde + H+ + NADPH <=> 5-hydroxytryptophol + NADP+ in the cytosol. HMR_4561 (EC 1.1.1.1), encoded by ADH5. PMID 10336614.
- 5-hydroxytryptophol + SAM => 5-methoxytryptophol + H+ + SAH in the cytosol. HMR_4563 (EC 2.1.1.6), encoded by COMT or LRRC51 or TOMT. PMID 7743212, 11821057.